Cardiolipin Biosynthesis CL(11:0/i-13:0/i-13:0/17:0) (SMP0187371)

Organism: Homo sapiens
Category: Metabolite Pathway / Metabolic

Reactions among these elements
1. Dihydroxyacetone phosphate + NADH => Glycerol 3-phosphate + NAD; catalysed by Glycerol-3-phosphate dehydrogenase [NAD(+)], cytoplasmic (GPD1)

Proteins
Glycerol-3-phosphate dehydrogenase [NAD(+)], cytoplasmic (GPD1, P21695); 1-Acyl-sn-glycerol-3-phosphate acyltransferase epsilon (AGPAT5, Q9NUQ2); Phosphatidate cytidylyltransferase 2 (CDS2, O95674); CDP-diacylglycerol--glycerol-3-phosphate 3-phosphatidyltransferase, mitochondrial (PGS1, Q32NB8); Phosphatidylglycerophosphatase and protein-tyrosine phosphatase 1 (PTPMT1, Q8WUK0); Cardiolipin synthase (CRLS1, Q9UJA2); Glycerol-3-phosphate acyltransferase

Genes in the diagram
GPAM

Metabolites
Coenzyme A; Cytidine monophosphate; Cytidine triphosphate; Dihydroxyacetone phosphate; Glycerol 3-phosphate; Hydrogen Ion; Isotridecanoyl-CoA; NAD; NADH; PG(16:0/16:0); Phosphate; Pyrophosphate; Undecanoyl-CoA; Water

Description
Cardiolipin (CL) is an important component of the inner mitochondrial membrane where it constitutes about 20% of the total lipid composition. It is essential for the optimal function of numerous enzymes that are involved in mitochondrial energy metabolism (Wikipedia). Cardiolipin biosynthesis occurs mainly in the mitochondria, but there also exists an alternative synthesis route for CDP-diacylglycerol that takes place in the endoplasmic reticulum. This second route may supplement this pathway. All membrane-localized enzymes are coloured dark green in the image. First, dihydroxyacetone phosphate (or glycerone phosphate) from glycolysis is used by the cytosolic enzyme glycerol-3-phosphate dehydrogenase [NAD(+)] to synthesize sn-glycerol 3-phosphate. Second, the mitochondrial outer membrane enzyme glycerol-3-phosphate acyltransferase esterifies an acyl-group to the sn-1 position of sn-glycerol 3-phosphate to form 1-acyl-sn-glycerol 3-phosphate (lysophosphatidic acid or LPA). Third, the enzyme 1-acyl-sn-glycerol-3-phosphate acyltransferase converts LPA into phosphatidic acid (PA or 1,2-diacyl-sn-glycerol 3-phosphate) by esterifying an acyl-group to the sn-2 position of the glycerol backbone. PA is then transferred to the inner mitochondrial membrane to continue cardiolipin synthesis. Fourth, magnesium-dependent phosphatidate cytidylyltransferase catalyzes the conversion of PA into CDP-diacylglycerol. Fifth, CDP-diacylglycerol--glycerol-3-phosphate 3-phosphatidyltransferase synthesizes phosphatidylglycerophosphate (PGP). Sixth, phosphatidylglycerophosphatase and protein-tyrosine phosphatase dephosphorylates PGP to form phosphatidylglycerol (PG). Last, cardiolipin synthase catalyzes the synthesis of cardiolipin by transferring a phosphatidyl group from a second CDP-diacylglycerol to PG. It requires a divalent metal cation cofactor.

References
PMID 16678169, PMID 21173190, PMID 22409430, PMID 18238778, PMID 24549054, PMID 7772607, PMID 14702039, PMID 17974005